One subsystem of 46503.2312 (emmamglass/PATHGENN), a genome-scale metabolic model of Parabacteroides merdae: 6 reactions and 21 genes.
The model file names no subsystems; reactions are grouped by the subsystem or pathway that their identifiers have in BiGG, VMH, KEGG or MetaCyc, so a group may be only a fragment of its pathway.
Identifiers like pmob:HG718_01310 are KEGG genes, often of other species, which seem to stand in for this genome's matching genes.

1. ATP:selenate adenylyltransferase, EC 2.7.7.4
   Selenate + ATP <-> PPi + Adenylylselenate  (cytosol)
   Genes: pmob:HG718_01310 or aol:S58_11700 or bra:BRADO1063 or rpb:RPB_1042 or cdq:BOQ54_18705 or pdi:BDI_0796 or star:G3545_22785 or pdi:BDI_0795

2. Hydrogen selenide:NADP+ oxidoreductase, EC 1.8.1.-, 1.8.1.9
   Selenite + 3 NADPH + 4 H+ <-> Selenide + 3 H2O + 3 NADP  (cytosol)
   Genes: mhas:MHAS_00306 or tpr:Tpau_2496 or req:REQ_25220 or pdi:BDI_0401 or lhr:R0052_02765 or mhas:MHAS_02123 or tfa:BW733_11380 or bprs:CK3_07190

3. Selenide,Water Dikinase, EC 2.7.9.3
   H2O + ATP + Selenide <-> Selenophosphate + Phosphate + AMP + H+  (cytosol)
   Genes: bmed:GYM46_14115

4. methaneselenol:NADP+ oxidoreductase, EC 1.8.1.9
   Methylselenic acid + 2 NADPH + 3 H+ <-> Methaneselenol + 2 H2O + 2 NADP  (cytosol)
   Genes: mhas:MHAS_00306 or tpr:Tpau_2496 or req:REQ_25220 or pdi:BDI_0401 or lhr:R0052_02765 or mhas:MHAS_02123 or tfa:BW733_11380 or bprs:CK3_07190

5. Selenocystathionine L-homocysteine-lyase (deaminating), EC 4.4.1.8
   Selenocystathionine + H2O <-> NH3 + Pyruvate + Selenohomocysteine  (cytosol)
   Genes: bdo:EL88_12480 or parc:CI960_16825

6. 5-methyltetrahydropteroyltri-L-glutamate:L-selenohomocysteine Se-methyltransferase, EC 2.1.1.13, 2.1.1.14
   5-Methyltetrahydropteroyltri-L-glutamate + Selenohomocysteine <-> Tetrahydropteroyltri-L-glutamate + Selenomethionine  (cytosol)
   Genes: daa:AKL17_2636 or parc:CI960_12965

Subsystem: Selenocompound metabolism